Carnitine shuttle (peroxisomal) in Homo sapiens
Subsystem of Imatm1 (ssbio/Alveolar-Macrophage), a genome-scale metabolic model of Homo sapiens. It holds 4 reactions and 3 genes.

reaction | equation | compartment | EC | gene rule | PMID
MAR03029 | L-carnitine [cytosol] + O-acetylcarnitine [peroxisome] <-> L-carnitine [peroxisome] + O-acetylcarnitine [cytosol] | several | - | CRAT | 14598172, 1735445, 18406340, 1988962, 2351134, 2355017, 6361812, 7892212, 8132483
MAR03030: Acetyl-CoA:carnitine O-acetyltransferase | CoA + O-acetylcarnitine <-> acetyl-CoA + L-carnitine | peroxisome | 2.3.1.7 | CRAT | 2351134, 12562770, 14598172, 6361812, 8132483
MAR03035 | L-carnitine [cytosol] + O-propanoylcarnitine [peroxisome] <-> L-carnitine [peroxisome] + O-propanoylcarnitine [cytosol] | several | - | SLC25A20 or SLC25A29 | -
MAR03037 | CoA + O-propanoylcarnitine <-> L-carnitine + propanoyl-CoA | peroxisome | 2.3.1.137 | CRAT | 2351134, 12562770